Cardiolipin Biosynthesis CL(12:0/i-14:0/a-17:0/21:0) (PW195402)

Organism: Homo sapiens
Category: Metabolic

Summary:
Cardiolipin (CL) is an important component of the inner mitochondrial membrane where it constitutes about 20% of the total lipid composition. It is essential for the optimal function of numerous enzymes that are involved in mitochondrial energy metabolism (Wikipedia). Cardiolipin biosynthesis occurs mainly in the mitochondria, but there also exists an alternative synthesis route for CDP-diacylglycerol that takes place in the endoplasmic reticulum. This second route may supplement this pathway. All membrane-localized enzymes are coloured dark green in the image. First, dihydroxyacetone phosphate (or glycerone phosphate) from glycolysis is used by the cytosolic enzyme glycerol-3-phosphate dehydrogenase [NAD(+)] to synthesize sn-glycerol 3-phosphate. Second, the mitochondrial outer membrane enzyme glycerol-3-phosphate acyltransferase esterifies an acyl-group to the sn-1 position of sn-glycerol 3-phosphate to form 1-acyl-sn-glycerol 3-phosphate (lysophosphatidic acid or LPA). Third, the enzyme 1-acyl-sn-glycerol-3-phosphate acyltransferase converts LPA into phosphatidic acid (PA or 1,2-diacyl-sn-glycerol 3-phosphate) by esterifying an acyl-group to the sn-2 position of the glycerol backbone. PA is then transferred to the inner mitochondrial membrane to continue cardiolipin synthesis. Fourth, magnesium-dependent phosphatidate cytidylyltransferase catalyzes the conversion of PA into CDP-diacylglycerol. Fifth, CDP-diacylglycerol--glycerol-3-phosphate 3-phosphatidyltransferase synthesizes phosphatidylglycerophosphate (PGP). Sixth, phosphatidylglycerophosphatase and protein-tyrosine phosphatase dephosphorylates PGP to form phosphatidylglycerol (PG). Last, cardiolipin synthase catalyzes the synthesis of cardiolipin by transferring a phosphatidyl group from a second CDP-diacylglycerol to PG. It requires a divalent metal cation cofactor.

References:
PMID 16678169, PMID 21173190, PMID 22409430, PMID 18238778, PMID 16460752